nies144 (asaldivar93/haematococcus_lacustris): G_Valine, leucine and isoleucine degradation
Organism: an organism or community that the file does not name
15 reactions and 5 genes.

1. aldehyde dehydrogenase (NAD+) (ALDH), EC 1.2.1.3
   H2O + (S)-Methylmalonate semialdehyde + Nicotinamide adenine dinucleotide => 2 H+ + Methylmalonate + Nicotinamide adenine dinucleotide - reduced  (mitochondrion)
   Genes: GFH17573.1 or GFH17573.1

2. 3-hydroxyisobutyryl-coa hydrolase, mitochondrial (HIBH), EC 3.1.2.4
   (S)-3-Hydroxyisobutyryl-CoA + H2O => (S)-3-Hydroxyisobutyrate + Coenzyme A + H+  (mitochondrion)

3. hydroxymethylglutaryl-coa lyase (HMGL), EC 4.1.3.4
   Hydroxymethylglutaryl-CoA => Acetoacetate + Acetyl-CoA + H+  (mitochondrion)

4. succinyl-CoA:acetoacetate CoA-transferase (ccoaaCv)
   Acetoacetate + Succinyl-CoA <=> Acetoacetyl-CoA + H+ + Succinate  (mitochondrion)

5. isovaleryl-coa dehydrogenase (ACOAD8m), EC 1.3.8.4, 1.3.8.7, 1.3.99.10
   Flavin adenine dinucleotide oxidized + Isovaleryl-CoA => 3-Methylbut-2-enoyl-CoA + Flavin adenine dinucleotide reduced  (mitochondrion)
   Genes: GFH14820.1

6. 2-methylacyl-coa dehydrogenase, 2-Methylprop-2-enoyl-CoA forming (ACOAD9m), EC 1.3.8, 1.3.99.3
   Flavin adenine dinucleotide oxidized + Isobutyryl-CoA => 2-Methylprop-2-enoyl-CoA + Flavin adenine dinucleotide reduced  (mitochondrion)
   Genes: GFH14820.1

7. methylmalonate-semialdehyde dehydrogenase (acylating) (MMSDH), EC 1.2.1.27
   Coenzyme A + (S)-Methylmalonate semialdehyde + Nicotinamide adenine dinucleotide => CO2 + Nicotinamide adenine dinucleotide - reduced + Propanoyl-CoA  (mitochondrion)
   Genes: GFH17573.1

8. 2-oxoisovalerate dehydrogenase (acylating; 3-methyl-2-oxopentanoate), mitochondrial (OIVD3m), EC 1.2.1, 1.2.1.25
   (S)-3-Methyl-2-oxopentanoate + Coenzyme A + Nicotinamide adenine dinucleotide => (S)-2-Methylbutanoyl-CoA + CO2 + Nicotinamide adenine dinucleotide - reduced  (mitochondrion)
   Genes: GFH08164.1 or GFH25765.1 or GFH10014.1 or GFH10014.1

9. 2-methylacyl-coa dehydrogenase, trans-2-Methylbut-2-enoyl-CoA forming (ACOAD10m), EC 1.3.99.3
   (S)-2-Methylbutanoyl-CoA + Flavin adenine dinucleotide oxidized => trans-2-Methylbut-2-enoyl-CoA + Flavin adenine dinucleotide reduced  (mitochondrion)
   Genes: GFH14820.1

10. 3-methyl-2-oxobutanoate dehydrogenase (MOD), EC 1.2.4.4
   3-Methyl-2-oxobutanoate + H+ + Thiamine diphosphate => 2-Methyl-1-hydroxypropyl-ThPP + CO2  (mitochondrion)
   Genes: GFH25765.1 or GFH10014.1 or GFH10014.1 or GFH08164.1

11. 3-methyl-2-oxobutanoate dehydrogenase, 2-Methyl-1-hydroxypropyl-ThPP transforming (MOD_2mhop)
   2-Methyl-1-hydroxypropyl-ThPP + Lipoamide => S-(2-Methylpropanoyl)-dihydrolipoamide + Thiamine diphosphate  (mitochondrion)
   Genes: GFH25765.1 or GFH10014.1 or GFH10014.1 or GFH08164.1

12. 3-methyl-2-oxobutanoate dehydrogenase, 3-Methyl-2-oxopentanoate transforming (MOD_3mop), EC 1.2.4.4
   (S)-3-Methyl-2-oxopentanoate + H+ + Thiamine diphosphate => 2-Methyl-1-hydroxybutyl-ThPP + CO2  (mitochondrion)
   Genes: GFH25765.1 or GFH10014.1 or GFH10014.1 or GFH08164.1

13. 3-methyl-2-oxobutanoate dehydrogenase, 2-Methyl-1-hydroxybutyl-ThPP transforming (MOD_2mbdhl)
   2-Methyl-1-hydroxybutyl-ThPP + Lipoamide => S-(2-Methylbutanoyl)-dihydrolipoamide + Thiamine diphosphate  (mitochondrion)
   Genes: GFH25765.1 or GFH10014.1 or GFH10014.1 or GFH08164.1

14. 3-methyl-2-oxobutanoate dehydrogenase, 4-Methyl-2-oxopentanoate transforming (MOD_4mop), EC 1.2.4.4
   4-Methyl-2-oxopentanoate + H+ + Thiamine diphosphate => 3-Methyl-1-hydroxybutyl-ThPP + CO2  (mitochondrion)
   Genes: GFH25765.1 or GFH10014.1 or GFH10014.1 or GFH08164.1

15. 3-methyl-2-oxobutanoate dehydrogenase, 3-Methyl-1-hydroxybutyl-ThPP transforming (MOD_3mhtpp), EC 1.2.4.4
   3-Methyl-1-hydroxybutyl-ThPP + Lipoamide => S-(3-Methylbutanoyl)-dihydrolipoamide + Thiamine diphosphate  (mitochondrion)
   Genes: GFH25765.1 or GFH10014.1 or GFH10014.1 or GFH08164.1